bja00500 in an organism or community that the file does not name
Subsystem of allWorkspace (diCenzo-Lab/011_2023_Soybean_FBA), a genome-scale metabolic model of an organism or community that the file does not name. It holds 3 reactions and 1 gene.
The model file names no subsystems; reactions are grouped by the subsystem or pathway that their identifiers have in BiGG, VMH, KEGG or MetaCyc, so a group may be only a fragment of its pathway.

- Bacteroid_MNXM1004 + Bacteroid_MNXM2 → Bacteroid_MNXM167 + Bacteroid_MNXM9 in the cytosol. Bacteroid_FFSD, no gene assigned.
- Bacteroid_MNXM167 + Bacteroid_MNXM2 → Bacteroid_MNXM1542 + Bacteroid_glc_A in the cytosol. Bacteroid_SAGH, encoded by Bacteroid_blr0901.
- Bacteroid_MNXM165 + Bacteroid_MNXM2 → 2 Bacteroid_glc_A in the cytosol. Bacteroid_MALT, encoded by Bacteroid_blr0901.